A KEGG organism pathway
Organism: Klebsiella sp. PCX (Prokaryotes > Bacteria > Enterobacteria > Klebsiella)
Derived from the reference map by orthology, which does not show that the pathway is active here.
Only part of this genome's gene assignments is listed here. (part 2 of 8)

Reaction sequence 7:
Step 9: 2-Phospho-D-glycerate <=> Phosphoenolpyruvate. 2-Phospho-D-glycerate <=> Phosphoenolpyruvate + H2O (R00658, EC 4.2.1.11). Catalysed by enolase 1/2/3: eno (GQR96_19470).
Step 10: Phosphoenolpyruvate <=> Pyruvate. ATP + Pyruvate <=> ADP + Phosphoenolpyruvate (R00200, EC 2.7.1.40). Catalysed by pyruvate kinase: pykF (GQR96_14240), pyk (GQR96_15420).

Reaction sequence 8 (genes listed for only part of it):
Step 1: 5-Phospho-alpha-D-ribose 1-diphosphate <=> 1-(5-Phospho-D-ribosyl)-ATP. 1-(5-Phospho-D-ribosyl)-ATP + Diphosphate <=> ATP + 5-Phospho-alpha-D-ribose 1-diphosphate (R01071, EC 2.4.2.17). Catalysed by ATP phosphoribosyltransferase: hisG (GQR96_16305).
Step 2: 1-(5-Phospho-D-ribosyl)-ATP <=> Phosphoribosyl-AMP. 1-(5-Phospho-D-ribosyl)-ATP + H2O <=> Phosphoribosyl-AMP + Diphosphate (R04035, EC 3.6.1.31). Catalysed by phosphoribosyl-AMP cyclohydrolase / phosphoribosyl-ATP pyrophosphohydrolase: hisIE (GQR96_16340).
Step 3: Phosphoribosyl-AMP <=> 5-(5-Phospho-D-ribosylaminoformimino)-1-(5-phosphoribosyl)-imidazole-4-carboxamide. Phosphoribosyl-AMP + H2O <=> 5-(5-Phospho-D-ribosylaminoformimino)-1-(5-phosphoribosyl)-imidazole-4-carboxamide (R04037, EC 3.5.4.19). Catalysed by phosphoribosyl-AMP cyclohydrolase / phosphoribosyl-ATP pyrophosphohydrolase: hisIE.
Step 4: 5-(5-Phospho-D-ribosylaminoformimino)-1-(5-phosphoribosyl)-imidazole-4-carboxamide <=> N-(5'-Phospho-D-1'-ribulosylformimino)-5-amino-1-(5''-phospho-D-ribosyl)-4-imidazolecarboxamide. Reaction R04640.
Step 5: N-(5'-Phospho-D-1'-ribulosylformimino)-5-amino-1-(5''-phospho-D-ribosyl)-4-imidazolecarboxamide <=> D-erythro-1-(Imidazol-4-yl)glycerol 3-phosphate. N-(5'-Phospho-D-1'-ribulosylformimino)-5-amino-1-(5''-phospho-D-ribosyl)-4-imidazolecarboxamide + L-Glutamine <=> D-erythro-1-(Imidazol-4-yl)glycerol 3-phosphate + 1-(5'-Phosphoribosyl)-5-amino-4-imidazolecarboxamide + L-Glutamate (R04558, EC 4.3.2.10). Catalysed by imidazole glycerol-phosphate synthase subunit HisF: hisF (GQR96_16335); imidazole glycerol-phosphate synthase subunit HisH: hisH (GQR96_16325).
Step 6: D-erythro-1-(Imidazol-4-yl)glycerol 3-phosphate <=> 3-(Imidazol-4-yl)-2-oxopropyl phosphate. D-erythro-1-(Imidazol-4-yl)glycerol 3-phosphate <=> 3-(Imidazol-4-yl)-2-oxopropyl phosphate + H2O (R03457, EC 4.2.1.19). Catalysed by imidazoleglycerol-phosphate dehydratase / histidinol-phosphatase: hisB (GQR96_16320).
Step 7: 3-(Imidazol-4-yl)-2-oxopropyl phosphate <=> L-Histidinol phosphate. L-Histidinol phosphate + 2-Oxoglutarate <=> 3-(Imidazol-4-yl)-2-oxopropyl phosphate + L-Glutamate (R03243, EC 2.6.1.9). Catalysed by histidinol-phosphate aminotransferase: hisC (GQR96_16315).
Step 8: L-Histidinol phosphate <=> L-Histidinol. L-Histidinol phosphate + H2O <=> L-Histidinol + Orthophosphate (R03013, EC 3.1.3.15). Catalysed by imidazoleglycerol-phosphate dehydratase / histidinol-phosphatase: hisB.
Step 9: L-Histidinol <=> L-Histidinal. L-Histidinol + NAD+ <=> L-Histidinal + NADH + H+ (R03012, EC 1.1.1.23). Catalysed by histidinol dehydrogenase: hisD (GQR96_16310).
Step 10: L-Histidinal <=> L-Histidine. L-Histidinal + H2O + NAD+ <=> L-Histidine + NADH + H+ (R01163, EC 1.1.1.23). Catalysed by histidinol dehydrogenase: hisD.

Reaction sequence 9 (genes listed for only part of it):
Step 1: UDP-N-acetyl-alpha-D-glucosamine <=> UDP-3-O-(3-hydroxytetradecanoyl)-N-acetylglucosamine. (3R)-3-Hydroxytetradecanoyl-[acyl-carrier protein] + UDP-N-acetyl-alpha-D-glucosamine <=> Acyl-carrier protein + UDP-3-O-(3-hydroxytetradecanoyl)-N-acetylglucosamine (R04567, EC 2.3.1.129). Catalysed by UDP-N-acetylglucosamine acyltransferase: lpxA (GQR96_04455).
Step 2: UDP-3-O-(3-hydroxytetradecanoyl)-N-acetylglucosamine <=> UDP-3-O-(3-hydroxytetradecanoyl)-D-glucosamine. UDP-3-O-(3-hydroxytetradecanoyl)-N-acetylglucosamine + H2O <=> UDP-3-O-(3-hydroxytetradecanoyl)-D-glucosamine + Acetate (R04587, EC 3.5.1.108). Catalysed by UDP-3-O-[3-hydroxymyristoyl] N-acetylglucosamine deacetylase: lpxC (GQR96_03970).
Step 3: UDP-3-O-(3-hydroxytetradecanoyl)-D-glucosamine <=> UDP-2,3-bis(3-hydroxytetradecanoyl)glucosamine. UDP-3-O-(3-hydroxytetradecanoyl)-D-glucosamine + (3R)-3-Hydroxytetradecanoyl-[acyl-carrier protein] <=> UDP-2,3-bis(3-hydroxytetradecanoyl)glucosamine + Acyl-carrier protein (R04550, EC 2.3.1.191). Catalysed by UDP-3-O-[3-hydroxymyristoyl] glucosamine N-acyltransferase: lpxD (GQR96_04445).
Step 4: UDP-2,3-bis(3-hydroxytetradecanoyl)glucosamine <=> Lipid X. UDP-2,3-bis(3-hydroxytetradecanoyl)glucosamine + H2O <=> UMP + Lipid X (R04549, EC 3.6.1.54). Catalysed by UDP-2,3-diacylglucosamine hydrolase: lpxH (GQR96_06010).
Step 5: UDP-2,3-bis(3-hydroxytetradecanoyl)glucosamine + Lipid X <=> Lipid A disaccharide. UDP-2,3-bis(3-hydroxytetradecanoyl)glucosamine + Lipid X <=> UDP + Lipid A disaccharide (R04606, EC 2.4.1.182). Catalysed by lipid-A-disaccharide synthase: lpxB (GQR96_04460).
Step 6: Lipid A disaccharide <=> 2,3,2'3'-Tetrakis(3-hydroxytetradecanoyl)-D-glucosaminyl-1,6-beta-D-glucosamine 1,4'-bisphosphate. ATP + Lipid A disaccharide <=> ADP + 2,3,2'3'-Tetrakis(3-hydroxytetradecanoyl)-D-glucosaminyl-1,6-beta-D-glucosamine 1,4'-bisphosphate (R04657, EC 2.7.1.130). Catalysed by tetraacyldisaccharide 4'-kinase: lpxK (GQR96_08400).
Step 7: 2,3,2'3'-Tetrakis(3-hydroxytetradecanoyl)-D-glucosaminyl-1,6-beta-D-glucosamine 1,4'-bisphosphate <=> 3-Deoxy-D-manno-octulosonyl-lipid IV(A). 2,3,2'3'-Tetrakis(3-hydroxytetradecanoyl)-D-glucosaminyl-1,6-beta-D-glucosamine 1,4'-bisphosphate + CMP-3-deoxy-D-manno-octulosonate <=> 3-Deoxy-D-manno-octulosonyl-lipid IV(A) + CMP (R04658, EC 2.4.99.12). Catalysed by 3-deoxy-D-manno-octulosonic-acid transferase: waaA (GQR96_23995).
Step 8: 3-Deoxy-D-manno-octulosonyl-lipid IV(A) <=> KDO2-lipid IVA. 3-Deoxy-D-manno-octulosonyl-lipid IV(A) + CMP-3-deoxy-D-manno-octulosonate <=> KDO2-lipid IVA + CMP (R05074, EC 2.4.99.13). Catalysed by 3-deoxy-D-manno-octulosonic-acid transferase: waaA.
Step 9: KDO2-lipid IVA <=> Lauroyl-KDO2-lipid IV(A). Reaction R05146.
Step 10: Lauroyl-KDO2-lipid IV(A) <=> KDO2-lipid A. Tetradecanoyl-[acp] + Lauroyl-KDO2-lipid IV(A) <=> KDO2-lipid A + Acyl-carrier protein (R05075, EC 2.3.1.243). Catalysed by lauroyl-Kdo2-lipid IVA myristoyltransferase: lpxM (GQR96_15445).

Reaction sequence 10:
Step 1: Chorismate <=> Isochorismate (R01717, EC 5.4.4.2). Catalysed by menaquinone-specific isochorismate synthase: menF (GQR96_17300).
Step 2: Isochorismate <=> 2-Succinyl-5-enolpyruvyl-6-hydroxy-3-cyclohexene-1-carboxylate. Isochorismate + 2-Oxoglutarate <=> 2-Succinyl-5-enolpyruvyl-6-hydroxy-3-cyclohexene-1-carboxylate + CO2 (R08165, EC 2.2.1.9). Catalysed by 2-succinyl-5-enolpyruvyl-6-hydroxy-3-cyclohexene-1-carboxylate synthase: menD (GQR96_17295).
Step 3: 2-Succinyl-5-enolpyruvyl-6-hydroxy-3-cyclohexene-1-carboxylate <=> (1R,6R)-6-Hydroxy-2-succinylcyclohexa-2,4-diene-1-carboxylate. 2-Succinyl-5-enolpyruvyl-6-hydroxy-3-cyclohexene-1-carboxylate <=> (1R,6R)-6-Hydroxy-2-succinylcyclohexa-2,4-diene-1-carboxylate + Pyruvate (R08166, EC 4.2.99.20). Catalysed by 2-succinyl-6-hydroxy-2,4-cyclohexadiene-1-carboxylate synthase: menH (GQR96_17290).
Step 4: (1R,6R)-6-Hydroxy-2-succinylcyclohexa-2,4-diene-1-carboxylate <=> 2-Succinylbenzoate. 2-Succinylbenzoate + H2O <=> (1R,6R)-6-Hydroxy-2-succinylcyclohexa-2,4-diene-1-carboxylate (R04031, EC 4.2.1.113). Catalysed by o-succinylbenzoate synthase: menC (GQR96_17280).
Step 5: 2-Succinylbenzoate <=> 2-Succinylbenzoyl-CoA. ATP + 2-Succinylbenzoate + CoA <=> AMP + Diphosphate + 2-Succinylbenzoyl-CoA (R04030, EC 6.2.1.26). Catalysed by o-succinylbenzoate---CoA ligase: menE (GQR96_17275).
Step 6: 2-Succinylbenzoyl-CoA <=> 1,4-Dihydroxy-2-naphthoyl-CoA. 2-Succinylbenzoyl-CoA <=> 1,4-Dihydroxy-2-naphthoyl-CoA + H2O (R07263, EC 4.1.3.36). Catalysed by naphthoate synthase: menB (GQR96_17285).
Step 7: 1,4-Dihydroxy-2-naphthoyl-CoA <=> 1,4-Dihydroxy-2-naphthoate. 1,4-Dihydroxy-2-naphthoyl-CoA + H2O <=> 1,4-Dihydroxy-2-naphthoate + CoA (R07262, EC 3.1.2.28). Catalysed by 1,4-dihydroxy-2-naphthoyl-CoA hydrolase: menI (GQR96_14375).
Step 8: 1,4-Dihydroxy-2-naphthoate + all-trans-Polyprenyl diphosphate <=> Demethylmenaquinol. all-trans-Polyprenyl diphosphate + 1,4-Dihydroxy-2-naphthoate <=> Demethylmenaquinol + Diphosphate + CO2 (R10757, EC 2.5.1.74). Catalysed by 1,4-dihydroxy-2-naphthoate polyprenyltransferase: menA (GQR96_00410).
Step 9: Demethylmenaquinol <=> Menaquinol. Demethylmenaquinol + S-Adenosyl-L-methionine <=> Menaquinol + S-Adenosyl-L-homocysteine (R09736, EC 2.1.1.163). Catalysed by demethylmenaquinone methyltransferase / 2-methoxy-6-polyprenyl-1,4-benzoquinol methylase: ubiE (GQR96_00900).

Reaction sequence 11:
Step 1: Chorismate <=> 4-Hydroxybenzoate. 4-Hydroxybenzoate + Pyruvate <=> Chorismate (R01302, EC 4.1.3.40). Catalysed by chorismate lyase: ubiC (GQR96_01360).
Step 2: 4-Hydroxybenzoate + all-trans-Polyprenyl diphosphate <=> 4-Hydroxy-3-polyprenylbenzoate. all-trans-Polyprenyl diphosphate + 4-Hydroxybenzoate <=> 4-Hydroxy-3-polyprenylbenzoate + Diphosphate (R05000, EC 2.5.1.39). Catalysed by 4-hydroxybenzoate polyprenyltransferase: ubiA (GQR96_01365).
Step 3: 4-Hydroxy-3-polyprenylbenzoate <=> 2-Polyprenylphenol. 2-Polyprenylphenol + CO2 <=> 4-Hydroxy-3-polyprenylbenzoate (R04985, EC 4.1.1.98). Catalysed by 4-hydroxy-3-polyprenylbenzoate decarboxylase: ubiD (GQR96_00940).
Step 4: 2-Polyprenylphenol <=> 2-Polyprenyl-6-hydroxyphenol. 2-Polyprenylphenol + NADPH + H+ + Oxygen <=> 2-Polyprenyl-6-hydroxyphenol + NADP+ + H2O (R08768, EC 1.14.13.240). Catalysed by 2-polyprenylphenol 6-hydroxylase: ubiI (GQR96_20755).
Step 5: 2-Polyprenyl-6-hydroxyphenol <=> 2-Polyprenyl-6-methoxyphenol. 2-Polyprenyl-6-hydroxyphenol + S-Adenosyl-L-methionine <=> 2-Polyprenyl-6-methoxyphenol + S-Adenosyl-L-homocysteine (R08769, EC 2.1.1.222). Catalysed by 2-polyprenyl-6-hydroxyphenyl methylase / 3-demethylubiquinone-9 3-methyltransferase: ubiG (GQR96_17165).
Step 6: 2-Polyprenyl-6-methoxyphenol <=> 2-Methoxy-6-all-trans-polyprenyl-1,4-benzoquinol. 2-Polyprenyl-6-methoxyphenol + Oxygen <=> 2-Methoxy-6-all-trans-polyprenyl-1,4-benzoquinol + H2O (R12658, EC 1.14.13.-). Catalysed by 2-octaprenyl-6-methoxyphenol hydroxylase: ubiH (GQR96_20760).
Step 7: 2-Methoxy-6-all-trans-polyprenyl-1,4-benzoquinol <=> 5-Methoxy-2-methyl-3-(all-trans-polyprenyl)benzene-1,4-diol. S-Adenosyl-L-methionine + 2-Methoxy-6-all-trans-polyprenyl-1,4-benzoquinol <=> S-Adenosyl-L-homocysteine + 5-Methoxy-2-methyl-3-(all-trans-polyprenyl)benzene-1,4-diol (R09737, EC 2.1.1.201). Catalysed by demethylmenaquinone methyltransferase / 2-methoxy-6-polyprenyl-1,4-benzoquinol methylase: ubiE.
Step 8: 5-Methoxy-2-methyl-3-(all-trans-polyprenyl)benzene-1,4-diol <=> 3-Demethylubiquinol. 5-Methoxy-2-methyl-3-(all-trans-polyprenyl)benzene-1,4-diol + Reduced acceptor + Oxygen <=> 3-Demethylubiquinol + Acceptor + H2O (R12067, EC 1.14.99.60). Catalysed by 3-demethoxyubiquinol 3-hydroxylase: ubiF (GQR96_07100).
Step 9: 3-Demethylubiquinol <=> Ubiquinol. S-Adenosyl-L-methionine + 3-Demethylubiquinol <=> S-Adenosyl-L-homocysteine + Ubiquinol (R12657, EC 2.1.1.64). Catalysed by 2-polyprenyl-6-hydroxyphenyl methylase / 3-demethylubiquinone-9 3-methyltransferase: ubiG.

Reaction sequence 12 (genes listed for only part of it):
Step 1: L-Aspartate <=> 4-Phospho-L-aspartate. ATP + L-Aspartate <=> ADP + 4-Phospho-L-aspartate (R00480, EC 2.7.2.4). Catalysed by aspartate kinase: lysC (GQR96_01285); bifunctional aspartokinase / homoserine dehydrogenase 1: thrA (GQR96_03480).
Step 2: 4-Phospho-L-aspartate <=> L-Aspartate 4-semialdehyde. L-Aspartate 4-semialdehyde + Orthophosphate + NADP+ <=> 4-Phospho-L-aspartate + NADPH + H+ (R02291, EC 1.2.1.11). Catalysed by aspartate-semialdehyde dehydrogenase: asd (GQR96_12315), asd (GQR96_23090).
Step 3: L-Aspartate 4-semialdehyde <=> L-Homoserine. L-Homoserine + NAD+ <=> L-Aspartate 4-semialdehyde + NADH + H+ (R01773, EC 1.1.1.3). Catalysed by bifunctional aspartokinase / homoserine dehydrogenase 1: thrA. Alternatively: L-Homoserine + NADP+ <=> L-Aspartate 4-semialdehyde + NADPH + H+ (R01775, EC 1.1.1.3). Catalysed by bifunctional aspartokinase / homoserine dehydrogenase 1: thrA.
Step 4: L-Homoserine <=> O-Succinyl-L-homoserine. Succinyl-CoA + L-Homoserine <=> CoA + O-Succinyl-L-homoserine (R01777, EC 2.3.1.46). Catalysed by homoserine O-succinyltransferase/O-acetyltransferase: metA (GQR96_01220).
Step 5: O-Succinyl-L-homoserine <=> L-Cystathionine. O-Succinyl-L-homoserine + L-Cysteine <=> L-Cystathionine + Succinate (R03260, EC 2.5.1.48). Catalysed by cystathionine gamma-synthase: metB (GQR96_00450).
Step 6: From the product of step 3: L-Homoserine <=> O-Phospho-L-homoserine. ATP + L-Homoserine <=> ADP + O-Phospho-L-homoserine (R01771, EC 2.7.1.39). Catalysed by homoserine kinase: thrB (GQR96_03485).
Step 7: O-Phospho-L-homoserine <=> L-Cystathionine. Reaction R13363.
Step 8: L-Cystathionine <=> L-Homocysteine. L-Cystathionine + H2O <=> L-Homocysteine + Ammonia + Pyruvate (R01286, EC 4.4.1.13). Catalysed by cysteine-S-conjugate beta-lyase: metC (GQR96_21160).
Step 9: L-Homocysteine <=> L-Methionine. 5-Methyltetrahydrofolate + L-Homocysteine <=> Tetrahydrofolate + L-Methionine (R00946, EC 2.1.1.13). Catalysed by 5-methyltetrahydrofolate--homocysteine methyltransferase: metH (GQR96_01245).

Reaction sequence 13 (genes listed for only part of it):
Step 1: Cob(II)yrinate a,c diamide <=> Adenosyl cobyrinate a,c diamide. 2 ATP + 2 Cob(II)yrinate a,c diamide + [Reduced NADPH---hemoprotein reductase] <=> 2 Triphosphate + 2 Adenosyl cobyrinate a,c diamide + [Oxidized NADPH---hemoprotein reductase] (R12184, EC 2.5.1.17). Catalysed by cob(I)alamin adenosyltransferase: cobO (GQR96_10135).
Step 2: Adenosyl cobyrinate a,c diamide <=> Adenosyl cobyrinate hexaamide. Reaction R05225.
Step 3: Adenosyl cobyrinate hexaamide <=> Adenosyl cobinamide. ATP + Adenosyl cobyrinate hexaamide + (R)-1-Aminopropan-2-ol <=> ADP + Orthophosphate + Adenosyl cobinamide (R07302, EC 6.3.1.10). Catalysed by adenosylcobinamide-phosphate synthase: cbiB (GQR96_19790).
Step 4: Adenosyl cobinamide <=> Adenosyl cobinamide phosphate. Adenosyl cobinamide + ATP <=> Adenosyl cobinamide phosphate + ADP (R05221, EC 2.7.1.156). Catalysed by adenosylcobinamide kinase / adenosylcobinamide-phosphate guanylyltransferase: cobU (GQR96_19710). Alternatively: Adenosyl cobinamide + GTP <=> Adenosyl cobinamide phosphate + GDP (R06558, EC 2.7.1.156). Catalysed by adenosylcobinamide kinase / adenosylcobinamide-phosphate guanylyltransferase: cobU.
- Alternative to steps 3-4: Adenosyl cobyrinate hexaamide <=> Adenosyl cobinamide phosphate. Adenosyl cobyrinate hexaamide + D-1-Aminopropan-2-ol O-phosphate + ATP <=> Adenosyl cobinamide phosphate + ADP + Orthophosphate (R06529, EC 6.3.1.10). Catalysed by adenosylcobinamide-phosphate synthase: cbiB.
Step 5: Adenosyl cobinamide phosphate <=> Adenosine-GDP-cobinamide. Adenosyl cobinamide phosphate + GTP <=> Adenosine-GDP-cobinamide + Diphosphate (R05222, EC 2.7.7.62). Catalysed by adenosylcobinamide kinase / adenosylcobinamide-phosphate guanylyltransferase: cobU.
Step 6: New starting compound: Dimethylbenzimidazole <=> N1-(5-Phospho-alpha-D-ribosyl)-5,6-dimethylbenzimidazole. Nicotinate D-ribonucleotide + Dimethylbenzimidazole <=> Nicotinate + N1-(5-Phospho-alpha-D-ribosyl)-5,6-dimethylbenzimidazole + H+ (R04148, EC 2.4.2.21). Catalysed by nicotinate-nucleotide--dimethylbenzimidazole phosphoribosyltransferase: cobT (GQR96_16140), cobT (GQR96_19705).
Step 7: N1-(5-Phospho-alpha-D-ribosyl)-5,6-dimethylbenzimidazole <=> alpha-Ribazole. N1-(5-Phospho-alpha-D-ribosyl)-5,6-dimethylbenzimidazole + H2O <=> alpha-Ribazole + Orthophosphate (R04594, EC 3.1.3.73). Catalysed by alpha-ribazole phosphatase: GQR96_07015.
Step 8: Adenosine-GDP-cobinamide + alpha-Ribazole <=> Cobamide coenzyme. Cobamide coenzyme + GMP <=> Adenosine-GDP-cobinamide + alpha-Ribazole (R05223, EC 2.7.8.26). Catalysed by adenosylcobinamide-GDP ribazoletransferase: cobS (GQR96_16145).

Reaction sequence 14 (genes listed for only part of it):
Step 1: Sulfur-carrier protein <=> Adenylyl-[sulfur-carrier protein]. Sulfur-carrier protein + ATP <=> Adenylyl-[sulfur-carrier protein] + Diphosphate (R07459, EC 2.7.7.73). Catalysed by sulfur carrier protein ThiS adenylyltransferase: thiF (GQR96_01120).
Step 2: Adenylyl-[sulfur-carrier protein] <=> Thiocarboxy-[sulfur-carrier protein]. [Enzyme]-S-sulfanylcysteine + Adenylyl-[sulfur-carrier protein] + Reduced acceptor <=> AMP + Thiocarboxy-[sulfur-carrier protein] + [Enzyme]-cysteine + Acceptor (R07461, EC 2.8.1.4). Catalysed by tRNA uracil 4-sulfurtransferase: thiI (GQR96_05380).
Step 3: New starting compound: L-Tyrosine <=> Iminoglycine. L-Tyrosine + S-Adenosyl-L-methionine + Reduced acceptor <=> Iminoglycine + 4-Cresol + 5'-Deoxyadenosine + L-Methionine + Acceptor (R10246, EC 4.1.99.19). Catalysed by 2-iminoacetate synthase: thiH (GQR96_01105).
Step 4: 1-Deoxy-D-xylulose 5-phosphate + Iminoglycine + Thiocarboxy-[sulfur-carrier protein] <=> 2-[(2R,5Z)-2-Carboxy-4-methylthiazol-5(2H)-ylidene]ethyl phosphate. 1-Deoxy-D-xylulose 5-phosphate + Iminoglycine + Thiocarboxy-[sulfur-carrier protein] <=> 2-[(2R,5Z)-2-Carboxy-4-methylthiazol-5(2H)-ylidene]ethyl phosphate + Sulfur-carrier protein + 2 H2O (R10247, EC 2.8.1.10). Catalysed by thiazole synthase: thiG (GQR96_01110).
Step 5: 2-[(2R,5Z)-2-Carboxy-4-methylthiazol-5(2H)-ylidene]ethyl phosphate <=> 2-(2-Carboxy-4-methylthiazol-5-yl)ethyl phosphate. Reaction R09977.
Step 6: New starting compound: Aminoimidazole ribotide <=> 4-Amino-2-methyl-5-(phosphooxymethyl)pyrimidine. Aminoimidazole ribotide + S-Adenosyl-L-methionine <=> 4-Amino-2-methyl-5-(phosphooxymethyl)pyrimidine + 5'-Deoxyadenosine + L-Methionine + Formate + CO (R03472, EC 4.1.99.17). Catalysed by phosphomethylpyrimidine synthase: thiC (GQR96_01130).
Step 7: 4-Amino-2-methyl-5-(phosphooxymethyl)pyrimidine <=> 4-Amino-5-hydroxymethyl-2-methylpyrimidine diphosphate. ATP + 4-Amino-2-methyl-5-(phosphooxymethyl)pyrimidine <=> ADP + 4-Amino-5-hydroxymethyl-2-methylpyrimidine diphosphate (R04509, EC 2.7.4.7). Catalysed by hydroxymethylpyrimidine/phosphomethylpyrimidine kinase: thiD (GQR96_16680).
Step 8: 4-Amino-5-hydroxymethyl-2-methylpyrimidine diphosphate + 2-(2-Carboxy-4-methylthiazol-5-yl)ethyl phosphate <=> Thiamin monophosphate. 4-Amino-5-hydroxymethyl-2-methylpyrimidine diphosphate + 2-(2-Carboxy-4-methylthiazol-5-yl)ethyl phosphate <=> Thiamin monophosphate + Diphosphate + CO2 (R10712, EC 2.5.1.3). Catalysed by thiamine-phosphate pyrophosphorylase: thiE (GQR96_01125).
Step 9: Thiamin monophosphate <=> Thiamin diphosphate. ATP + Thiamin monophosphate <=> ADP + Thiamin diphosphate (R00617, EC 2.7.4.16). Catalysed by thiamine-monophosphate kinase: thiL (GQR96_05350).

Reaction sequence 15:
Step 1: ADP <=> dADP. dADP + Thioredoxin disulfide + H2O <=> Thioredoxin + ADP (R02017, EC 1.17.4.1). Catalysed by ribonucleoside-diphosphate reductase alpha chain: nrdA (GQR96_17170), nrdE (GQR96_18875); ribonucleoside-diphosphate reductase beta chain: nrdB (GQR96_17175), nrdF (GQR96_18880).
Step 2: dADP <=> dATP. ATP + dADP <=> ADP + dATP (R01137, EC 2.7.4.6). Catalysed by nucleoside-diphosphate kinase: ndk (GQR96_18175).
Step 3: New starting compound: GDP <=> dGDP. dGDP + Thioredoxin disulfide + H2O <=> GDP + Thioredoxin (R02019, EC 1.17.4.1). Catalysed by ribonucleoside-diphosphate reductase alpha chain: nrdA, nrdE; ribonucleoside-diphosphate reductase beta chain: nrdB, nrdF.
Step 4: dGDP <=> dGTP. ATP + dGDP <=> ADP + dGTP (R01857, EC 2.7.4.6). Catalysed by nucleoside-diphosphate kinase: ndk.
Step 5: New starting compound: CDP <=> dCDP. dCDP + Thioredoxin disulfide + H2O <=> Thioredoxin + CDP (R02024, EC 1.17.4.1). Catalysed by ribonucleoside-diphosphate reductase alpha chain: nrdA, nrdE; ribonucleoside-diphosphate reductase beta chain: nrdB, nrdF.
Step 6: dCDP <=> dCTP. ATP + dCDP <=> ADP + dCTP (R02326, EC 2.7.4.6). Catalysed by nucleoside-diphosphate kinase: ndk.
Step 7: New starting compound: UDP <=> dUDP. dUDP + Thioredoxin disulfide + H2O <=> Thioredoxin + UDP (R02018, EC 1.17.4.1). Catalysed by ribonucleoside-diphosphate reductase alpha chain: nrdA, nrdE; ribonucleoside-diphosphate reductase beta chain: nrdB, nrdF.
Step 8: dUDP <=> dUTP. ATP + dUDP <=> ADP + dUTP (R02331, EC 2.7.4.6). Catalysed by nucleoside-diphosphate kinase: ndk.

Reaction sequence 16 (genes listed for only part of it):
Step 1: L-Methionine <=> S-Adenosyl-L-methionine. Orthophosphate + Diphosphate + S-Adenosyl-L-methionine <=> ATP + L-Methionine + H2O (R00177, EC 2.5.1.6). Catalysed by S-adenosylmethionine synthetase: metK (GQR96_20940).
Step 2: S-Adenosyl-L-methionine <=> S-Adenosylmethioninamine. S-Adenosyl-L-methionine + H+ <=> S-Adenosylmethioninamine + CO2 (R00178, EC 4.1.1.50). Catalysed by S-adenosylmethionine decarboxylase: speD (GQR96_04100).
Step 3: S-Adenosylmethioninamine <=> 5'-Methylthioadenosine. S-Adenosylmethioninamine + Putrescine <=> 5'-Methylthioadenosine + Spermidine (R01920, EC 2.5.1.16). Catalysed by spermidine synthase: speE (GQR96_04105).
Step 4: 5'-Methylthioadenosine <=> 5-Methylthio-D-ribose. 5'-Methylthioadenosine + H2O <=> Adenine + 5-Methylthio-D-ribose (R01401, EC 3.2.2.9). Catalysed by adenosylhomocysteine nucleosidase: mtnN (GQR96_04355).
Step 5: 5-Methylthio-D-ribose <=> S-Methyl-5-thio-D-ribose 1-phosphate. ATP + 5-Methylthio-D-ribose <=> ADP + S-Methyl-5-thio-D-ribose 1-phosphate (R04143, EC 2.7.1.100). Catalysed by 5-methylthioribose kinase: mtnK (GQR96_06785).
Step 6: S-Methyl-5-thio-D-ribose 1-phosphate <=> S-Methyl-5-thio-D-ribulose 1-phosphate (R04420, EC 5.3.1.23). Catalysed by methylthioribose-1-phosphate isomerase: mtnA (GQR96_06790).
Step 7: S-Methyl-5-thio-D-ribulose 1-phosphate <=> 2,3-Diketo-5-methylthiopentyl-1-phosphate. Reaction R07392.
Step 8: 2,3-Diketo-5-methylthiopentyl-1-phosphate <=> 2-Hydroxy-3-keto-5-methylthiopentenyl-1-phosphate. Reaction R07393.
Step 9: 2-Hydroxy-3-keto-5-methylthiopentenyl-1-phosphate <=> 1,2-Dihydroxy-5-(methylthio)pent-1-en-3-one. Reaction R07394.
- Alternative to steps 8-9: 2,3-Diketo-5-methylthiopentyl-1-phosphate <=> 1,2-Dihydroxy-5-(methylthio)pent-1-en-3-one. 2,3-Diketo-5-methylthiopentyl-1-phosphate + H2O <=> 1,2-Dihydroxy-5-(methylthio)pent-1-en-3-one + Orthophosphate (R07395, EC 3.1.3.77). Catalysed by enolase-phosphatase E1: mtnC (GQR96_06880).
Step 10: 1,2-Dihydroxy-5-(methylthio)pent-1-en-3-one <=> 4-Methylthio-2-oxobutanoic acid. Reaction R07364.
Step 11: 4-Methylthio-2-oxobutanoic acid <=> L-Methionine. 4-Methylthio-2-oxobutanoic acid + L-Glutamate <=> L-Methionine + 2-Oxoglutarate (R07396, EC 2.6.1.57). Catalysed by aromatic-amino-acid transaminase: tyrB (GQR96_01430), GQR96_10560.

Reaction sequence 17:
Step 1: Oxaloacetate <=> Phosphoenolpyruvate. ATP + Oxaloacetate <=> ADP + Phosphoenolpyruvate + CO2 (R00341, EC 4.1.1.49). Catalysed by phosphoenolpyruvate carboxykinase (ATP): pckA (GQR96_14900), pckA (GQR96_22965).
Step 2: Phosphoenolpyruvate <=> 2-Phospho-D-glycerate. Reaction R00658 (eno), as in step 9 of reaction sequence 7.
Step 3: 2-Phospho-D-glycerate <=> 3-Phospho-D-glycerate. Reaction R01518 (gpmA, gpmM, gpmB), as in step 8 of reaction sequence 7.
Step 4: 3-Phospho-D-glycerate <=> 3-Phospho-D-glyceroyl phosphate. Reaction R01512 (pgk), as in step 7 of reaction sequence 7.
Step 5: 3-Phospho-D-glyceroyl phosphate <=> D-Glyceraldehyde 3-phosphate. Reaction R01061 (gapA, gap), as in step 6 of reaction sequence 7.
Step 6: D-Glyceraldehyde 3-phosphate <=> Glycerone phosphate. Reaction R01015 (tpiA), as in step 5 of reaction sequence 7.
Step 7: Glycerone phosphate + D-Glyceraldehyde 3-phosphate <=> D-Fructose 1,6-bisphosphate. Reaction R01068 (fbaB), as in step 4 of reaction sequence 7.
Step 8: D-Fructose 1,6-bisphosphate <=> D-Fructose 6-phosphate. D-Fructose 1,6-bisphosphate + H2O <=> D-Fructose 6-phosphate + Orthophosphate (R00762, EC 3.1.3.11). Catalysed by fructose-1,6-bisphosphatase II: glpX (GQR96_24100); fructose-1,6-bisphosphatase I: fbp (GQR96_02315).

Reaction sequence 18 (genes listed for only part of it):
Step 1: L-Aspartate <=> 4-Phospho-L-aspartate. Reaction R00480 (lysC, thrA), as in step 1 of reaction sequence 12.
Step 2: 4-Phospho-L-aspartate <=> L-Aspartate 4-semialdehyde. Reaction R02291 (asd), as in step 2 of reaction sequence 12.
Step 3: L-Aspartate 4-semialdehyde <=> (2S,4S)-4-Hydroxy-2,3,4,5-tetrahydrodipicolinate. Reaction R10147.
Step 4: (2S,4S)-4-Hydroxy-2,3,4,5-tetrahydrodipicolinate <=> 2,3,4,5-Tetrahydrodipicolinate. 2,3,4,5-Tetrahydrodipicolinate + NAD+ + H2O <=> (2S,4S)-4-Hydroxy-2,3,4,5-tetrahydrodipicolinate + NADH + H+ (R04198, EC 1.17.1.8). Catalysed by 4-hydroxy-tetrahydrodipicolinate reductase: dapB (GQR96_03660). Alternatively: 2,3,4,5-Tetrahydrodipicolinate + NADP+ + H2O <=> (2S,4S)-4-Hydroxy-2,3,4,5-tetrahydrodipicolinate + NADPH + H+ (R04199, EC 1.17.1.8). Catalysed by 4-hydroxy-tetrahydrodipicolinate reductase: dapB.
Step 5: 2,3,4,5-Tetrahydrodipicolinate <=> N-Succinyl-2-L-amino-6-oxoheptanedioate. Succinyl-CoA + 2,3,4,5-Tetrahydrodipicolinate + H2O <=> CoA + N-Succinyl-2-L-amino-6-oxoheptanedioate (R04365, EC 2.3.1.117). Catalysed by 2,3,4,5-tetrahydropyridine-2,6-dicarboxylate N-succinyltransferase: dapD (GQR96_04380).
Step 6: N-Succinyl-2-L-amino-6-oxoheptanedioate <=> N-Succinyl-LL-2,6-diaminoheptanedioate. N-Succinyl-LL-2,6-diaminoheptanedioate + 2-Oxoglutarate <=> N-Succinyl-2-L-amino-6-oxoheptanedioate + L-Glutamate (R04475, EC 2.6.1.17). Catalysed by acetylornithine/N-succinyldiaminopimelate aminotransferase: GQR96_22825.
Step 7: N-Succinyl-LL-2,6-diaminoheptanedioate <=> LL-2,6-Diaminoheptanedioate. Reaction R02734.
Step 8: LL-2,6-Diaminoheptanedioate <=> meso-2,6-Diaminoheptanedioate (R02735, EC 5.1.1.7). Catalysed by diaminopimelate epimerase: dapF (GQR96_00795), dapF (GQR96_13020).
Step 9: meso-2,6-Diaminoheptanedioate <=> L-Lysine. meso-2,6-Diaminoheptanedioate <=> L-Lysine + CO2 (R00451, EC 4.1.1.20). Catalysed by diaminopimelate decarboxylase: lysA (GQR96_20065).

Reaction sequence 19 (genes listed for only part of it):
Step 1: D-Glyceraldehyde 3-phosphate + Pyruvate <=> 1-Deoxy-D-xylulose 5-phosphate. Pyruvate + D-Glyceraldehyde 3-phosphate <=> 1-Deoxy-D-xylulose 5-phosphate + CO2 (R05636, EC 2.2.1.7). Catalysed by 1-deoxy-D-xylulose-5-phosphate synthase: dxs (GQR96_05365).
Step 2: 1-Deoxy-D-xylulose 5-phosphate <=> 2-C-Methyl-D-erythritol 4-phosphate. 2-C-Methyl-D-erythritol 4-phosphate + NADP+ <=> 1-Deoxy-D-xylulose 5-phosphate + NADPH + H+ (R05688, EC 1.1.1.267). Catalysed by 1-deoxy-D-xylulose-5-phosphate reductoisomerase: ispC (GQR96_04415).
Step 3: 2-C-Methyl-D-erythritol 4-phosphate <=> 4-(Cytidine 5'-diphospho)-2-C-methyl-D-erythritol. Reaction R05633.
Step 4: 4-(Cytidine 5'-diphospho)-2-C-methyl-D-erythritol <=> 2-Phospho-4-(cytidine 5'-diphospho)-2-C-methyl-D-erythritol. 4-(Cytidine 5'-diphospho)-2-C-methyl-D-erythritol + ATP <=> 2-Phospho-4-(cytidine 5'-diphospho)-2-C-methyl-D-erythritol + ADP (R05634, EC 2.7.1.148). Catalysed by 4-diphosphocytidyl-2-C-methyl-D-erythritol kinase: ispE (GQR96_14805).
Step 5: 2-Phospho-4-(cytidine 5'-diphospho)-2-C-methyl-D-erythritol <=> 2-C-Methyl-D-erythritol 2,4-cyclodiphosphate. 2-Phospho-4-(cytidine 5'-diphospho)-2-C-methyl-D-erythritol <=> 2-C-Methyl-D-erythritol 2,4-cyclodiphosphate + CMP (R05637, EC 4.6.1.12). Catalysed by 2-C-methyl-D-erythritol 2,4-cyclodiphosphate synthase: ispF (GQR96_19395).
Step 6: 2-C-Methyl-D-erythritol 2,4-cyclodiphosphate <=> 1-Hydroxy-2-methyl-2-butenyl 4-diphosphate. 2-C-Methyl-D-erythritol 2,4-cyclodiphosphate + 2 Reduced ferredoxin <=> 1-Hydroxy-2-methyl-2-butenyl 4-diphosphate + H2O + 2 Oxidized ferredoxin (R08689, EC 1.17.7.1). Catalysed by (E)-4-hydroxy-3-methylbut-2-enyl-diphosphate synthase: ispG (GQR96_18160). Alternatively: 1-Hydroxy-2-methyl-2-butenyl 4-diphosphate + H2O + Oxidized flavodoxin <=> 2-C-Methyl-D-erythritol 2,4-cyclodiphosphate + Reduced flavodoxin (R10859, EC 1.17.7.3). Catalysed by (E)-4-hydroxy-3-methylbut-2-enyl-diphosphate synthase: ispG.
Step 7: 1-Hydroxy-2-methyl-2-butenyl 4-diphosphate <=> Isopentenyl diphosphate. 1-Hydroxy-2-methyl-2-butenyl 4-diphosphate + 2 Reduced ferredoxin + 2 H+ <=> Isopentenyl diphosphate + 2 Oxidized ferredoxin + H2O (R05884, EC 1.17.7.4). Catalysed by 4-hydroxy-3-methylbut-2-en-1-yl diphosphate reductase: ispH (GQR96_03580).
Step 8: Isopentenyl diphosphate <=> Dimethylallyl diphosphate (R01123, EC 5.3.3.2). Catalysed by isopentenyl-diphosphate Delta-isomerase: idi (GQR96_20645).

Reaction sequence 20 (genes listed for only part of it):
Step 1: Malonyl-[acyl-carrier protein] <=> Malonyl-[acp] methyl ester. S-Adenosyl-L-methionine + Malonyl-[acyl-carrier protein] <=> S-Adenosyl-L-homocysteine + Malonyl-[acp] methyl ester (R09543, EC 2.1.1.197). Catalysed by malonyl-CoA O-methyltransferase: bioC (GQR96_07675).
Step 2: Malonyl-[acp] methyl ester <=> 3-Ketoglutaryl-[acp] methyl ester. Malonyl-[acp] methyl ester + Malonyl-[acyl-carrier protein] <=> 3-Ketoglutaryl-[acp] methyl ester + CO2 + Acyl-carrier protein (R10115, EC 2.3.1.179, 2.3.1.41). Catalysed by 3-oxoacyl-[acyl-carrier-protein] synthase I: fabB; 3-oxoacyl-[acyl-carrier-protein] synthase II: fabF.
Step 3: 3-Ketoglutaryl-[acp] methyl ester <=> 3-Hydroxyglutaryl-[acp] methyl ester. Reaction R10116.
Step 4: 3-Hydroxyglutaryl-[acp] methyl ester <=> Enoylglutaryl-[acp] methyl ester. 3-Hydroxyglutaryl-[acp] methyl ester <=> Enoylglutaryl-[acp] methyl ester + H2O (R10117, EC 4.2.1.59). Catalysed by 3-hydroxyacyl-[acyl-carrier-protein] dehydratase: fabZ.
Step 5: Enoylglutaryl-[acp] methyl ester <=> Glutaryl-[acp] methyl ester. Enoylglutaryl-[acp] methyl ester + NADPH + H+ <=> Glutaryl-[acp] methyl ester + NADP+ (R10118, EC 1.3.1.10). Catalysed by enoyl-[acyl-carrier protein] reductase I: fabI.
Step 6: Glutaryl-[acp] methyl ester <=> 3-Ketopimeloyl-[acp] methyl ester. Glutaryl-[acp] methyl ester + Malonyl-[acyl-carrier protein] <=> 3-Ketopimeloyl-[acp] methyl ester + CO2 + Acyl-carrier protein (R10119, EC 2.3.1.179, 2.3.1.41). Catalysed by 3-oxoacyl-[acyl-carrier-protein] synthase I: fabB; 3-oxoacyl-[acyl-carrier-protein] synthase II: fabF.
Step 7: 3-Ketopimeloyl-[acp] methyl ester <=> 3-Hydroxypimeloyl-[acp] methyl ester. Reaction R10120.

Name of this pathway: Metabolic pathways - Klebsiella sp. PCX
KEGG pathway klx01100
